Fatty acid metabolism - Flavobacterium psychrophilum V4-24
KEGG pathway fpw01212
Organism: Flavobacterium psychrophilum V4-24 (Prokaryotes > Bacteria > Bacteroidota > Flavobacterium)
Derived from the reference map by orthology, which does not show that the pathway is active here.
Only part of this genome's gene assignments is listed here.
Class: Pathway map

Fatty acid biosynthesis, elongation (module M00083, complete in this genome):
1. Acetyl-[acyl-carrier protein] + Malonyl-[acyl-carrier protein] => Acetoacetyl-[acp]. Acetyl-[acyl-carrier protein] + Malonyl-[acyl-carrier protein] <=> Acetoacetyl-[acp] + CO2 + Acyl-carrier protein (R04355, EC 2.3.1.179, 2.3.1.41). Catalysed by 3-oxoacyl-[acyl-carrier-protein] synthase I: IA04_11100, IA04_11175; 3-oxoacyl-[acyl-carrier-protein] synthase II: IA04_00895, IA04_11080.
2. Acetoacetyl-[acp] => (3R)-3-Hydroxybutanoyl-[acyl-carrier protein]. (3R)-3-Hydroxybutanoyl-[acyl-carrier protein] + NADP+ <=> Acetoacetyl-[acp] + NADPH + H+ (R04533, EC 1.1.1.100). Catalysed by 3-oxoacyl-[acyl-carrier protein] reductase: IA04_04445, IA04_11180.
3. (3R)-3-Hydroxybutanoyl-[acyl-carrier protein] => But-2-enoyl-[acyl-carrier protein]. (3R)-3-Hydroxybutanoyl-[acyl-carrier protein] <=> But-2-enoyl-[acyl-carrier protein] + H2O (R04428, EC 4.2.1.59). Catalysed by 3-hydroxyacyl-[acyl-carrier-protein] dehydratase: IA04_11050; UDP-3-O-[3-hydroxymyristoyl] N-acetylglucosamine deacetylase / 3-hydroxyacyl-[acyl-carrier-protein] dehydratase: IA04_04505.
4. But-2-enoyl-[acyl-carrier protein] => Butyryl-[acp]. Butyryl-[acp] + NAD+ <=> But-2-enoyl-[acyl-carrier protein] + NADH + H+ (R04429, EC 1.3.1.9). Catalysed by enoyl-[acyl-carrier protein] reductase / trans-2-enoyl-CoA reductase (NAD+): IA04_08915; enoyl-[acyl-carrier protein] reductase II: IA04_08485.
5. Butyryl-[acp] + Malonyl-[acyl-carrier protein] => 3-Oxohexanoyl-[acp]. Butyryl-[acp] + Malonyl-[acyl-carrier protein] <=> 3-Oxohexanoyl-[acp] + CO2 + Acyl-carrier protein (R04952, EC 2.3.1.179, 2.3.1.41). Catalysed by 3-oxoacyl-[acyl-carrier-protein] synthase I: IA04_11100, IA04_11175; 3-oxoacyl-[acyl-carrier-protein] synthase II: IA04_00895, IA04_11080.
6. 3-Oxohexanoyl-[acp] => (3R)-3-Hydroxyhexanoyl-[acyl-carrier protein]. (3R)-3-Hydroxyhexanoyl-[acyl-carrier protein] + NADP+ <=> 3-Oxohexanoyl-[acp] + NADPH + H+ (R04953, EC 1.1.1.100). Catalysed by 3-oxoacyl-[acyl-carrier protein] reductase: IA04_04445, IA04_11180.
7. (3R)-3-Hydroxyhexanoyl-[acyl-carrier protein] => trans-Hex-2-enoyl-[acp]. (3R)-3-Hydroxyhexanoyl-[acyl-carrier protein] <=> trans-Hex-2-enoyl-[acp] + H2O (R04954, EC 4.2.1.59). Catalysed by 3-hydroxyacyl-[acyl-carrier-protein] dehydratase: IA04_11050; UDP-3-O-[3-hydroxymyristoyl] N-acetylglucosamine deacetylase / 3-hydroxyacyl-[acyl-carrier-protein] dehydratase: IA04_04505.
8. trans-Hex-2-enoyl-[acp] => Hexanoyl-[acp]. Hexanoyl-[acp] + NAD+ <=> trans-Hex-2-enoyl-[acp] + NADH + H+ (R04955, EC 1.3.1.9). Catalysed by enoyl-[acyl-carrier protein] reductase / trans-2-enoyl-CoA reductase (NAD+): IA04_08915; enoyl-[acyl-carrier protein] reductase II: IA04_08485.
9. Hexanoyl-[acp] + Malonyl-[acyl-carrier protein] => 3-Oxooctanoyl-[acp]. Hexanoyl-[acp] + Malonyl-[acyl-carrier protein] <=> 3-Oxooctanoyl-[acp] + CO2 + Acyl-carrier protein (R04957, EC 2.3.1.179, 2.3.1.41). Catalysed by 3-oxoacyl-[acyl-carrier-protein] synthase I: IA04_11100, IA04_11175; 3-oxoacyl-[acyl-carrier-protein] synthase II: IA04_00895, IA04_11080.
10. 3-Oxooctanoyl-[acp] => (3R)-3-Hydroxyoctanoyl-[acyl-carrier protein]. (3R)-3-Hydroxyoctanoyl-[acyl-carrier protein] + NADP+ <=> 3-Oxooctanoyl-[acp] + NADPH + H+ (R04536, EC 1.1.1.100). Catalysed by 3-oxoacyl-[acyl-carrier protein] reductase: IA04_04445, IA04_11180.
11. (3R)-3-Hydroxyoctanoyl-[acyl-carrier protein] => trans-Oct-2-enoyl-[acp]. (3R)-3-Hydroxyoctanoyl-[acyl-carrier protein] <=> trans-Oct-2-enoyl-[acp] + H2O (R04537, EC 4.2.1.59). Catalysed by 3-hydroxyacyl-[acyl-carrier-protein] dehydratase: IA04_11050; UDP-3-O-[3-hydroxymyristoyl] N-acetylglucosamine deacetylase / 3-hydroxyacyl-[acyl-carrier-protein] dehydratase: IA04_04505.
12. trans-Oct-2-enoyl-[acp] => Octanoyl-[acp]. Octanoyl-[acp] + NAD+ <=> trans-Oct-2-enoyl-[acp] + NADH + H+ (R04958, EC 1.3.1.9). Catalysed by enoyl-[acyl-carrier protein] reductase / trans-2-enoyl-CoA reductase (NAD+): IA04_08915; enoyl-[acyl-carrier protein] reductase II: IA04_08485.
13. Octanoyl-[acp] + Malonyl-[acyl-carrier protein] => 3-Oxodecanoyl-[acp]. Octanoyl-[acp] + Malonyl-[acyl-carrier protein] <=> 3-Oxodecanoyl-[acp] + CO2 + Acyl-carrier protein (R04960, EC 2.3.1.179, 2.3.1.41). Catalysed by 3-oxoacyl-[acyl-carrier-protein] synthase I: IA04_11100, IA04_11175; 3-oxoacyl-[acyl-carrier-protein] synthase II: IA04_00895, IA04_11080.
14. 3-Oxodecanoyl-[acp] => (3R)-3-Hydroxydecanoyl-[acyl-carrier protein]. (3R)-3-Hydroxydecanoyl-[acyl-carrier protein] + NADP+ <=> 3-Oxodecanoyl-[acp] + NADPH (R04534, EC 1.1.1.100). Catalysed by 3-oxoacyl-[acyl-carrier protein] reductase: IA04_04445, IA04_11180.
15. (3R)-3-Hydroxydecanoyl-[acyl-carrier protein] => trans-Dec-2-enoyl-[acp]. (3R)-3-Hydroxydecanoyl-[acyl-carrier protein] <=> trans-Dec-2-enoyl-[acp] + H2O (R04535, EC 4.2.1.59). Catalysed by 3-hydroxyacyl-[acyl-carrier-protein] dehydratase: IA04_11050; UDP-3-O-[3-hydroxymyristoyl] N-acetylglucosamine deacetylase / 3-hydroxyacyl-[acyl-carrier-protein] dehydratase: IA04_04505.
16. trans-Dec-2-enoyl-[acp] => Decanoyl-[acp]. Decanoyl-[acp] + NAD+ <=> trans-Dec-2-enoyl-[acp] + NADH + H+ (R04961, EC 1.3.1.9). Catalysed by enoyl-[acyl-carrier protein] reductase / trans-2-enoyl-CoA reductase (NAD+): IA04_08915; enoyl-[acyl-carrier protein] reductase II: IA04_08485.
17. Decanoyl-[acp] + Malonyl-[acyl-carrier protein] => 3-Oxododecanoyl-[acp]. Decanoyl-[acp] + Malonyl-[acyl-carrier protein] <=> 3-Oxododecanoyl-[acp] + CO2 + Acyl-carrier protein (R04963, EC 2.3.1.179, 2.3.1.41). Catalysed by 3-oxoacyl-[acyl-carrier-protein] synthase I: IA04_11100, IA04_11175; 3-oxoacyl-[acyl-carrier-protein] synthase II: IA04_00895, IA04_11080.
18. 3-Oxododecanoyl-[acp] => (3R)-3-Hydroxydodecanoyl-[acyl-carrier protein]. (3R)-3-Hydroxydodecanoyl-[acyl-carrier protein] + NADP+ <=> 3-Oxododecanoyl-[acp] + NADPH + H+ (R04964, EC 1.1.1.100). Catalysed by 3-oxoacyl-[acyl-carrier protein] reductase: IA04_04445, IA04_11180.
19. (3R)-3-Hydroxydodecanoyl-[acyl-carrier protein] => trans-Dodec-2-enoyl-[acp]. (3R)-3-Hydroxydodecanoyl-[acyl-carrier protein] <=> trans-Dodec-2-enoyl-[acp] + H2O (R04965, EC 4.2.1.59). Catalysed by 3-hydroxyacyl-[acyl-carrier-protein] dehydratase: IA04_11050; UDP-3-O-[3-hydroxymyristoyl] N-acetylglucosamine deacetylase / 3-hydroxyacyl-[acyl-carrier-protein] dehydratase: IA04_04505.
20. trans-Dodec-2-enoyl-[acp] => Dodecanoyl-[acyl-carrier protein]. Dodecanoyl-[acyl-carrier protein] + NAD+ <=> trans-Dodec-2-enoyl-[acp] + NADH + H+ (R04724, EC 1.3.1.9). Catalysed by enoyl-[acyl-carrier protein] reductase / trans-2-enoyl-CoA reductase (NAD+): IA04_08915; enoyl-[acyl-carrier protein] reductase II: IA04_08485.
21. Dodecanoyl-[acyl-carrier protein] + Malonyl-[acyl-carrier protein] => 3-Oxotetradecanoyl-[acp]. Dodecanoyl-[acyl-carrier protein] + Malonyl-[acyl-carrier protein] <=> 3-Oxotetradecanoyl-[acp] + CO2 + Acyl-carrier protein (R04726, EC 2.3.1.179, 2.3.1.41). Catalysed by 3-oxoacyl-[acyl-carrier-protein] synthase I: IA04_11100, IA04_11175; 3-oxoacyl-[acyl-carrier-protein] synthase II: IA04_00895, IA04_11080.
22. 3-Oxotetradecanoyl-[acp] => (3R)-3-Hydroxytetradecanoyl-[acyl-carrier protein]. (3R)-3-Hydroxytetradecanoyl-[acyl-carrier protein] + NADP+ <=> 3-Oxotetradecanoyl-[acp] + NADPH + H+ (R04566, EC 1.1.1.100). Catalysed by 3-oxoacyl-[acyl-carrier protein] reductase: IA04_04445, IA04_11180.
23. (3R)-3-Hydroxytetradecanoyl-[acyl-carrier protein] => trans-Tetradec-2-enoyl-[acp]. (3R)-3-Hydroxytetradecanoyl-[acyl-carrier protein] <=> trans-Tetradec-2-enoyl-[acp] + H2O (R04568, EC 4.2.1.59). Catalysed by 3-hydroxyacyl-[acyl-carrier-protein] dehydratase: IA04_11050; UDP-3-O-[3-hydroxymyristoyl] N-acetylglucosamine deacetylase / 3-hydroxyacyl-[acyl-carrier-protein] dehydratase: IA04_04505.
24. trans-Tetradec-2-enoyl-[acp] => Tetradecanoyl-[acp]. Tetradecanoyl-[acp] + NAD+ <=> trans-Tetradec-2-enoyl-[acp] + NADH + H+ (R04966, EC 1.3.1.9). Catalysed by enoyl-[acyl-carrier protein] reductase / trans-2-enoyl-CoA reductase (NAD+): IA04_08915; enoyl-[acyl-carrier protein] reductase II: IA04_08485.
25. Tetradecanoyl-[acp] + Malonyl-[acyl-carrier protein] => 3-Oxohexadecanoyl-[acp]. Tetradecanoyl-[acp] + Malonyl-[acyl-carrier protein] <=> 3-Oxohexadecanoyl-[acp] + CO2 + Acyl-carrier protein (R04968, EC 2.3.1.179, 2.3.1.41). Catalysed by 3-oxoacyl-[acyl-carrier-protein] synthase I: IA04_11100, IA04_11175; 3-oxoacyl-[acyl-carrier-protein] synthase II: IA04_00895, IA04_11080.
26. 3-Oxohexadecanoyl-[acp] => (3R)-3-Hydroxypalmitoyl-[acyl-carrier protein]. (3R)-3-Hydroxypalmitoyl-[acyl-carrier protein] + NADP+ <=> 3-Oxohexadecanoyl-[acp] + NADPH + H+ (R04543, EC 1.1.1.100). Catalysed by 3-oxoacyl-[acyl-carrier protein] reductase: IA04_04445, IA04_11180.
27. (3R)-3-Hydroxypalmitoyl-[acyl-carrier protein] => trans-Hexadec-2-enoyl-[acp]. (3R)-3-Hydroxypalmitoyl-[acyl-carrier protein] <=> trans-Hexadec-2-enoyl-[acp] + H2O (R04544, EC 4.2.1.59). Catalysed by 3-hydroxyacyl-[acyl-carrier-protein] dehydratase: IA04_11050; UDP-3-O-[3-hydroxymyristoyl] N-acetylglucosamine deacetylase / 3-hydroxyacyl-[acyl-carrier-protein] dehydratase: IA04_04505.
28. trans-Hexadec-2-enoyl-[acp] => Hexadecanoyl-[acp]. Hexadecanoyl-[acp] + NAD+ <=> trans-Hexadec-2-enoyl-[acp] + NADH + H+ (R04969, EC 1.3.1.9). Catalysed by enoyl-[acyl-carrier protein] reductase / trans-2-enoyl-CoA reductase (NAD+): IA04_08915; enoyl-[acyl-carrier protein] reductase II: IA04_08485.

Fatty acid biosynthesis, initiation (module M00082, partly present):
1. Acetyl-CoA => Malonyl-CoA. ATP + Acetyl-CoA + HCO3- <=> ADP + Orthophosphate + Malonyl-CoA (R00742, EC 6.4.1.2). Catalysed by acetyl-CoA carboxylase, biotin carboxylase subunit: IA04_11675; acetyl-CoA carboxylase carboxyl transferase subunit alpha: IA04_02985; acetyl-CoA carboxylase carboxyl transferase subunit beta: IA04_01495.
2. Malonyl-CoA => Malonyl-[acyl-carrier protein]. Malonyl-CoA + Acyl-carrier protein <=> CoA + Malonyl-[acyl-carrier protein] (R01626, EC 2.3.1.39). Catalysed by [acyl-carrier-protein] S-malonyltransferase: IA04_01940.
3. From the substrate of step 1: Acetyl-CoA => Acetyl-[acyl-carrier protein]. Reaction R01624.
4. Acetyl-[acyl-carrier protein] + Malonyl-[acyl-carrier protein] => Acetoacetyl-[acp]. Reaction R04355 (IA04_11100, IA04_11175, IA04_00895, IA04_11080), as in step 1 of module M00083.
  Alternative to steps 3-4: Acetyl-CoA + Malonyl-[acyl-carrier protein] => Acetoacetyl-[acp]. Acetyl-CoA + Malonyl-[acyl-carrier protein] <=> Acetoacetyl-[acp] + CoA + CO2 (R10707, EC 2.3.1.180). Catalysed by 3-oxoacyl-[acyl-carrier-protein] synthase III: IA04_06045, IA04_06055, IA04_06515, IA04_07140, IA04_11150, IA04_11685.

Further reactions:
  (S)-3-Hydroxyhexadecanoyl-CoA <=> 3-Oxopalmitoyl-CoA. (S)-3-Hydroxyhexadecanoyl-CoA + NAD+ <=> 3-Oxopalmitoyl-CoA + NADH + H+ (R04737, EC 1.1.1.35). Catalysed by 3-hydroxyacyl-CoA dehydrogenase: IA04_08290.
  3-Oxopalmitoyl-CoA <=> Tetradecanoyl-CoA + Acetyl-CoA. Tetradecanoyl-CoA + Acetyl-CoA <=> CoA + 3-Oxopalmitoyl-CoA (R03991, EC 2.3.1.16). Catalysed by acetyl-CoA acyltransferase: IA04_08300.
  (S)-3-Hydroxytetradecanoyl-CoA <=> 3-Oxotetradecanoyl-CoA. (S)-3-Hydroxytetradecanoyl-CoA + NAD+ <=> 3-Oxotetradecanoyl-CoA + NADH (R04739, EC 1.1.1.35). Catalysed by 3-hydroxyacyl-CoA dehydrogenase: IA04_08290.
  3-Oxotetradecanoyl-CoA <=> Lauroyl-CoA + Acetyl-CoA. Lauroyl-CoA + Acetyl-CoA <=> CoA + 3-Oxotetradecanoyl-CoA (R03858, EC 2.3.1.16). Catalysed by acetyl-CoA acyltransferase: IA04_08300.
  (S)-3-Hydroxydodecanoyl-CoA <=> 3-Oxododecanoyl-CoA. (S)-3-Hydroxydodecanoyl-CoA + NAD+ <=> 3-Oxododecanoyl-CoA + NADH + H+ (R04741, EC 1.1.1.35). Catalysed by 3-hydroxyacyl-CoA dehydrogenase: IA04_08290.
  3-Oxododecanoyl-CoA <=> Decanoyl-CoA + Acetyl-CoA. Decanoyl-CoA + Acetyl-CoA <=> CoA + 3-Oxododecanoyl-CoA (R04742, EC 2.3.1.16). Catalysed by acetyl-CoA acyltransferase: IA04_08300.
  (S)-Hydroxydecanoyl-CoA <=> 3-Oxodecanoyl-CoA. (S)-Hydroxydecanoyl-CoA + NAD+ <=> 3-Oxodecanoyl-CoA + NADH + H+ (R04743, EC 1.1.1.35). Catalysed by 3-hydroxyacyl-CoA dehydrogenase: IA04_08290.
  3-Oxodecanoyl-CoA <=> Octanoyl-CoA + Acetyl-CoA. Octanoyl-CoA + Acetyl-CoA <=> CoA + 3-Oxodecanoyl-CoA (R03778, EC 2.3.1.16). Catalysed by acetyl-CoA acyltransferase: IA04_08300.
  (S)-3-Hydroxyoctanoyl-CoA <=> 3-Oxooctanoyl-CoA. (S)-3-Hydroxyoctanoyl-CoA + NAD+ <=> 3-Oxooctanoyl-CoA + NADH + H+ (R04745, EC 1.1.1.35). Catalysed by 3-hydroxyacyl-CoA dehydrogenase: IA04_08290.
  3-Oxooctanoyl-CoA <=> Hexanoyl-CoA + Acetyl-CoA. Hexanoyl-CoA + Acetyl-CoA <=> CoA + 3-Oxooctanoyl-CoA (R04747, EC 2.3.1.16). Catalysed by acetyl-CoA acyltransferase: IA04_08300.
  (S)-Hydroxyhexanoyl-CoA <=> 3-Oxohexanoyl-CoA. (S)-Hydroxyhexanoyl-CoA + NAD+ <=> 3-Oxohexanoyl-CoA + NADH + H+ (R04748, EC 1.1.1.35). Catalysed by 3-hydroxyacyl-CoA dehydrogenase: IA04_08290.
  3-Oxohexanoyl-CoA <=> Butanoyl-CoA + Acetyl-CoA. Acetyl-CoA + Butanoyl-CoA <=> CoA + 3-Oxohexanoyl-CoA (R01177, EC 2.3.1.16, 2.3.1.9). Catalysed by acetyl-CoA C-acetyltransferase: IA04_03775, IA04_07580; acetyl-CoA acyltransferase: IA04_08300.
  (S)-3-Hydroxybutanoyl-CoA <=> Acetoacetyl-CoA. (S)-3-Hydroxybutanoyl-CoA + NAD+ <=> Acetoacetyl-CoA + NADH + H+ (R01975, EC 1.1.1.35). Catalysed by 3-hydroxyacyl-CoA dehydrogenase: IA04_08290.
  Acetoacetyl-CoA <=> Acetyl-CoA. 2 Acetyl-CoA <=> CoA + Acetoacetyl-CoA (R00238, EC 2.3.1.16, 2.3.1.9). Catalysed by acetyl-CoA C-acetyltransferase: IA04_03775, IA04_07580; acetyl-CoA acyltransferase: IA04_08300.
  Hexadecanoic acid => Palmitoyl-CoA. ATP + Hexadecanoic acid + CoA <=> AMP + Palmitoyl-CoA + Diphosphate (R01280, EC 6.2.1.3). Catalysed by long-chain-fatty-acid---CoA ligase: IA04_08275.
  Hexadecanoyl-[acp] => 3-Oxostearoyl-[acp]. Hexadecanoyl-[acp] + Malonyl-[acyl-carrier protein] <=> 3-Oxostearoyl-[acp] + Acyl-carrier protein + CO2 (R07762, EC 2.3.1.179, 2.3.1.41). Catalysed by 3-oxoacyl-[acyl-carrier-protein] synthase I: IA04_11100, IA04_11175; 3-oxoacyl-[acyl-carrier-protein] synthase II: IA04_00895, IA04_11080.
  3-Oxostearoyl-[acp] => (3R)-3-Hydroxyoctadecanoyl-[acyl-carrier protein]. 3-Oxostearoyl-[acp] + NADPH + H+ <=> (3R)-3-Hydroxyoctadecanoyl-[acyl-carrier protein] + NADP+ (R07763, EC 1.1.1.100). Catalysed by 3-oxoacyl-[acyl-carrier protein] reductase: IA04_04445, IA04_11180.
  (3R)-3-Hydroxyoctadecanoyl-[acyl-carrier protein] => (2E)-Octadecenoyl-[acp]. (3R)-3-Hydroxyoctadecanoyl-[acyl-carrier protein] <=> (2E)-Octadecenoyl-[acp] + H2O (R07764, EC 2.3.1.-, 4.2.1.-). Catalysed by 3-hydroxyacyl-[acyl-carrier-protein] dehydratase: IA04_11050.
  (2E)-Octadecenoyl-[acp] => Octadecanoyl-[acyl-carrier protein]. (2E)-Octadecenoyl-[acp] + NADH + H+ <=> Octadecanoyl-[acyl-carrier protein] + NAD+ (R07765, EC 1.3.1.9). Catalysed by enoyl-[acyl-carrier protein] reductase II: IA04_08485.
  Links Octadecanoyl-[acyl-carrier protein] and Oleoyl-[acyl-carrier protein]. Octadecanoyl-[acyl-carrier protein] + 2 Reduced ferredoxin + Oxygen + 2 H+ <=> Oleoyl-[acyl-carrier protein] + 2 Oxidized ferredoxin + 2 H2O (R03370, EC 1.14.19.2). Catalysed by acyl-[acyl-carrier protein] desaturase: IA04_00190, IA04_05405.

Modules complete in this genome:
  beta-Oxidation, acyl-CoA synthesis (M00086)
  Fatty acid biosynthesis, elongation (M00083)

Related pathways:
  Citrate cycle (TCA cycle)
